# Cardiolipin Biosynthesis CL(18:2(9Z,12Z)/22:6(4Z,7Z,10Z,13Z,16Z,19Z)/20:4(5Z,8Z,11Z,14Z)/18:4(6Z,9Z,12Z,15Z)) (SMP0342882, PW348620)

Organism: Mus musculus
Category: Metabolite Pathway / Metabolic
Propagated by homology from PW257622

## Summary
Cardiolipin (CL) is an important component of the inner mitochondrial membrane where it constitutes about 20% of the total lipid composition. It is essential for the optimal function of numerous enzymes that are involved in mitochondrial energy metabolism (Wikipedia). Cardiolipin biosynthesis occurs mainly in the mitochondria, but there also exists an alternative synthesis route for CDP-diacylglycerol that takes place in the endoplasmic reticulum. This second route may supplement this pathway. All membrane-localized enzymes are coloured dark green in the image. First, dihydroxyacetone phosphate (or glycerone phosphate) from glycolysis is used by the cytosolic enzyme glycerol-3-phosphate dehydrogenase [NAD(+)] to synthesize sn-glycerol 3-phosphate. Second, the mitochondrial outer membrane enzyme glycerol-3-phosphate acyltransferase esterifies an acyl-group to the sn-1 position of sn-glycerol 3-phosphate to form 1-acyl-sn-glycerol 3-phosphate (lysophosphatidic acid or LPA). Third, the enzyme 1-acyl-sn-glycerol-3-phosphate acyltransferase converts LPA into phosphatidic acid (PA or 1,2-diacyl-sn-glycerol 3-phosphate) by esterifying an acyl-group to the sn-2 position of the glycerol backbone. PA is then transferred to the inner mitochondrial membrane to continue cardiolipin synthesis. Fourth, magnesium-dependent phosphatidate cytidylyltransferase catalyzes the conversion of PA into CDP-diacylglycerol. Fifth, CDP-diacylglycerol--glycerol-3-phosphate 3-phosphatidyltransferase synthesizes phosphatidylglycerophosphate (PGP). Sixth, phosphatidylglycerophosphatase and protein-tyrosine phosphatase dephosphorylates PGP to form phosphatidylglycerol (PG). Last, cardiolipin synthase catalyzes the synthesis of cardiolipin by transferring a phosphatidyl group from a second CDP-diacylglycerol to PG. It requires a divalent metal cation cofactor.

## Reactions among these elements
1. Dihydroxyacetone phosphate + NADH => Glycerol 3-phosphate + NAD; enzyme: Glycerol-3-phosphate dehydrogenase [NAD(+)], cytoplasmic (Gpd1)
2. Linoleoyl-CoA + Glycerol 3-phosphate => Coenzyme A + LysoPA(18:2(9Z,12Z)/0:0); enzyme: Glycerol-3-phosphate acyltransferase (Gpam), glycerol-3-phosphate acyltransferase
3. LysoPA(18:2(9Z,12Z)/0:0) + Docosahexaenoyl-CoA => PA(18:2(9Z,12Z)/22:6(4Z,7Z,10Z,13Z,16Z,19Z)) + Coenzyme A; enzyme: 1-Acyl-sn-glycerol-3-phosphate acyltransferase epsilon (Agpat5)
4. Cytidine triphosphate + PA(18:2(9Z,12Z)/22:6(4Z,7Z,10Z,13Z,16Z,19Z)) => Pyrophosphate + CDP-DG(18:2(9Z,12Z)/22:6(4Z,7Z,10Z,13Z,16Z,19Z)); enzyme: Phosphatidate cytidylyltransferase 2 (Cds2)
5. CDP-DG(18:2(9Z,12Z)/22:6(4Z,7Z,10Z,13Z,16Z,19Z)) + Glycerol 3-phosphate => PGP(18:2(9Z,12Z)/22:6(4Z,7Z,10Z,13Z,16Z,19Z)) + Cytidine monophosphate; enzyme: CDP-diacylglycerol--glycerol-3-phosphate 3-phosphatidyltransferase, mitochondrial (Pgs1)

## Proteins
Glycerol-3-phosphate dehydrogenase [NAD(+)], cytoplasmic (Gpd1, P13707); Glycerol-3-phosphate dehydrogenase [NAD(+)], cytoplasmic (Gpd1, Q5DTS5); 1-Acyl-sn-glycerol-3-phosphate acyltransferase epsilon (Agpat5, Q9D1E8); 1-acyl-sn-glycerol-3-phosphate acyltransferase epsilon (Agpat5, Q8CGN6); Phosphatidate cytidylyltransferase 2 (Cds2, Q99L43); Phosphatidate cytidylyltransferase 2 (Cds2, Q6NSU1); CDP-diacylglycerol--glycerol-3-phosphate 3-phosphatidyltransferase, mitochondrial (Pgs1, Q8BHF7); CDP-diacylglycerol--glycerol-3-phosphate 3-phosphatidyltransferase, mitochondrial (Pgs1, Q8R4R7); Phosphatidylglycerophosphatase and protein-tyrosine phosphatase 1 (Ptpmt1, Q66GT5); Phosphatidylglycerophosphatase and protein-tyrosine phosphatase 1 (Ptpmt1, Q9D622); Glycerol-3-phosphate acyltransferase; Cardiolipin synthase

## Genes in the diagram
Gpam, Crls1

## Metabolites
CDP-DG(18:2(9Z,12Z)/22:6(4Z,7Z,10Z,13Z,16Z,19Z)); Coenzyme A; Cytidine monophosphate; Cytidine triphosphate; Dihydroxyacetone phosphate; Docosahexaenoyl-CoA; Glycerol 3-phosphate; Hydrogen Ion; Linoleoyl-CoA; LysoPA(18:2(9Z,12Z)/0:0); NAD; NADH; PA(18:2(9Z,12Z)/22:6(4Z,7Z,10Z,13Z,16Z,19Z)); PG(16:0/16:0); PGP(18:2(9Z,12Z)/22:6(4Z,7Z,10Z,13Z,16Z,19Z)); Phosphate; Pyrophosphate; Water

## References
PMID 3027100, PMID 3755721, PMID 3015943, PMID 1721057, PMID 16682971, PMID 16141072